AGORA2 Streptococcus agalactiae FSL F2 343: Vitamin B12 metabolism
Organism: Streptococcus agalactiae FSL F2 343
10 reactions.

1. Cobinamide adenyltransferase, EC 2.5.1.17
   ATP + Cobinamide + H+ ⇌ Adenosyl cobinamide + triphosphate(5-)  (cytosol)

2. Adenosyl cobinamide kinase, EC 2.7.1.156
   Adenosyl cobinamide + ATP → Adenosyl cobinamide phosphate + ADP + H+  (cytosol)

3. Adenosyl cobinamide phosphate guanyltransferase, EC 2.7.1.156
   Adenosyl cobinamide phosphate + GTP + H+ → Adenosine-GDP-cobinamide + Diphosphate  (cytosol)

4. Adenosylcobalamin 5-phosphate synthase, EC 3.1.3.73
   Adenosine-GDP-cobinamide + N1-(alpha-D-ribosyl)-5,6-dimethylbenzimidazole → Adenosylcobalamin + GMP + H+  (cytosol)

5. Oxygen Independent coproporphyrinogen-III oxidase, EC 1.3.99.22
   2 S-Adenosyl-L-methionine + Coproporphyrinogen III → 2 CO2 + 2 5-Deoxyadenosine + 2 L-methionine + Protoporphyrinogen IX  (cytosol)

6. protoporphyrinogen oxidase (anaerobic), EC 1.3.3.4
   3 Fumarate + Protoporphyrinogen IX → Protoporphyrin + 3 Succinate  (cytosol)

7. alpha-ribazole 5-phosphate phosphatase, EC 3.1.3.-
   N1-(5-Phospho-alpha-D-ribosyl)-5,6-dimethylbenzimidazole + H2O → phosphate + N1-(alpha-D-ribosyl)-5,6-dimethylbenzimidazole  (cytosol)

8. uroporphyrinogen methyltransferase, EC 2.1.1.107
   2 S-Adenosyl-L-methionine + Uroporphyrinogen III → 2 S-Adenosyl-L-homocysteine + dihydrosirohydrochlorin + H+  (cytosol)

9. sirohydrochlorin dehydrogenase (NAD), EC 1.3.1.76, 2.1.1.107
   dihydrosirohydrochlorin + NAD+ → H+ + NADH + sirohydrochlorin  (cytosol)

10. sirohydrochlorin ferrochelatase, EC 2.1.1.107, 1.3.1.76, 4.99.1.4
   Fe2+ + sirohydrochlorin → 3 H+ + Siroheme  (cytosol)